One subsystem of The Consensus Genome-Scale Metabolic Model of Yeast (hongzhonglu/digital_cell_course), a genome-scale metabolic model of Saccharomyces cerevisiae S288C: 138 reactions and 12 genes (part 1 of 2).

1. myo-inositol-1-phosphate synthase, EC 5.5.1.4
   D-glucose 6-phosphate -> 1D-myo-inositol 1-phosphate  (cytoplasm)
   Genes: INO1

2. myo-inositol 1-phosphatase, EC 3.1.3.25
   1D-myo-inositol 1-phosphate + H2O -> myo-inositol + phosphate  (cytoplasm)
   Genes: INM2 or INM1
   Evidence: PMID 10844654

3. PI synthase (1-16:0, 2-16:1), ER membrane, EC 2.7.8.11
   CDP-diacylglycerol (1-16:0, 2-16:1) + myo-inositol -> 2 H+ + CMP + 1-phosphatidyl-1D-myo-inositol (1-16:0, 2-16:1)  (endoplasmic reticulum membrane)
   Genes: PIS1
   Evidence: PMID 22345606
   Note: model.S(1281,1146) curated (PR #222)

4. PI synthase (1-16:1, 2-16:1), ER membrane, EC 2.7.8.11
   CDP-diacylglycerol (1-16:1, 2-16:1) + myo-inositol -> 2 H+ + CMP + 1-phosphatidyl-1D-myo-inositol (1-16:1, 2-16:1)  (endoplasmic reticulum membrane)
   Genes: PIS1
   Evidence: PMID 22345606
   Note: model.S(1281,1147) curated (PR #222)

5. PI synthase (1-18:0, 2-16:1), ER membrane, EC 2.7.8.11
   CDP-diacylglycerol (1-18:0, 2-16:1) + myo-inositol -> 2 H+ + CMP + 1-phosphatidyl-1D-myo-inositol (1-18:0, 2-16:1)  (endoplasmic reticulum membrane)
   Genes: PIS1
   Evidence: PMID 22345606
   Note: model.S(1281,1148) curated (PR #222)

6. PI synthase (1-18:1, 2-16:1), ER membrane, EC 2.7.8.11
   CDP-diacylglycerol (1-18:1, 2-16:1) + myo-inositol -> 2 H+ + CMP + 1-phosphatidyl-1D-myo-inositol (1-18:1, 2-16:1)  (endoplasmic reticulum membrane)
   Genes: PIS1
   Evidence: PMID 22345606
   Note: model.S(1281,1149) curated (PR #222)

7. PI synthase (1-16:0, 2-18:1), ER membrane, EC 2.7.8.11
   CDP-diacylglycerol (1-16:0, 2-18:1) + myo-inositol -> 2 H+ + CMP + 1-phosphatidyl-1D-myo-inositol (1-16:0, 2-18:1)  (endoplasmic reticulum membrane)
   Genes: PIS1
   Evidence: PMID 22345606
   Note: model.S(1281,1150) curated (PR #222)

8. PI synthase (1-16:1, 2-18:1), ER membrane, EC 2.7.8.11
   CDP-diacylglycerol (1-16:1, 2-18:1) + myo-inositol -> 2 H+ + CMP + 1-phosphatidyl-1D-myo-inositol (1-16:1, 2-18:1)  (endoplasmic reticulum membrane)
   Genes: PIS1
   Evidence: PMID 22345606
   Note: model.S(1281,1151) curated (PR #222)

9. PI synthase (1-18:0, 2-18:1), ER membrane, EC 2.7.8.11
   CDP-diacylglycerol (1-18:0, 2-18:1) + myo-inositol -> 2 H+ + CMP + 1-phosphatidyl-1D-myo-inositol (1-18:0, 2-18:1)  (endoplasmic reticulum membrane)
   Genes: PIS1
   Evidence: PMID 22345606
   Note: model.S(1281,1152) curated (PR #222)

10. PI synthase (1-18:1, 2-18:1), ER membrane, EC 2.7.8.11
   CDP-diacylglycerol (1-18:1, 2-18:1) + myo-inositol -> 2 H+ + CMP + 1-phosphatidyl-1D-myo-inositol (1-18:1, 2-18:1)  (endoplasmic reticulum membrane)
   Genes: PIS1
   Evidence: PMID 22345606
   Note: model.S(1281,1153) curated (PR #222)

11. phosphatidylinositol 4-kinase (1-16:0, 2-16:1), nucleus, EC 2.7.1.67
   ATP + H+ + 1-phosphatidyl-1D-myo-inositol (1-16:0, 2-16:1) -> ADP + 1-phosphatidyl-1D-myo-inositol 4-phosphate (1-16:0, 2-16:1)  (nucleus)
   Genes: PIK1
   Evidence: PMID 22345606
   Note: model.S(607,1528) curated (PR #222)

12. PI 4-P 5-kinase (1-16:0, 2-16:1), nucleus, EC 2.7.1.68
   ATP + H+ + 1-phosphatidyl-1D-myo-inositol 4-phosphate (1-16:0, 2-16:1) -> ADP + 1-phosphatidyl-1D-myo-inositol 4,5-bisphosphate (1-16:0, 2-16:1)  (nucleus)
   Genes: MSS4
   Evidence: PMID 22345606
   Note: model.S(607,1544) curated (PR #222)

13. phosphatidylinositol 4-kinase (1-16:1, 2-16:1), nucleus, EC 2.7.1.67
   ATP + H+ + 1-phosphatidyl-1D-myo-inositol (1-16:1, 2-16:1) -> ADP + 1-phosphatidyl-1D-myo-inositol 4-phosphate (1-16:1, 2-16:1)  (nucleus)
   Genes: PIK1
   Evidence: PMID 22345606
   Note: model.S(607,1529) curated (PR #222)

14. PI 4-P 5-kinase (1-16:1, 2-16:1), nucleus, EC 2.7.1.68
   ATP + H+ + 1-phosphatidyl-1D-myo-inositol 4-phosphate (1-16:1, 2-16:1) -> ADP + 1-phosphatidyl-1D-myo-inositol 4,5-bisphosphate (1-16:1, 2-16:1)  (nucleus)
   Genes: MSS4
   Evidence: PMID 22345606
   Note: model.S(607,1545) curated (PR #222)

15. phosphatidylinositol 4-kinase (1-18:0, 2-16:1), nucleus, EC 2.7.1.67
   ATP + H+ + 1-phosphatidyl-1D-myo-inositol (1-18:0, 2-16:1) -> ADP + 1-phosphatidyl-1D-myo-inositol 4-phosphate (1-18:0, 2-16:1)  (nucleus)
   Genes: PIK1
   Evidence: PMID 22345606
   Note: model.S(607,1530) curated (PR #222)

16. PI 4-P 5-kinase (1-18:0, 2-16:1), nucleus, EC 2.7.1.68
   ATP + H+ + 1-phosphatidyl-1D-myo-inositol 4-phosphate (1-18:0, 2-16:1) -> ADP + 1-phosphatidyl-1D-myo-inositol 4,5-bisphosphate (1-18:0, 2-16:1)  (nucleus)
   Genes: MSS4
   Evidence: PMID 22345606
   Note: model.S(607,1546) curated (PR #222)

17. phosphatidylinositol 4-kinase (1-18:1, 2-16:1), nucleus, EC 2.7.1.67
   ATP + H+ + 1-phosphatidyl-1D-myo-inositol (1-18:1, 2-16:1) -> ADP + 1-phosphatidyl-1D-myo-inositol 4-phosphate (1-18:1, 2-16:1)  (nucleus)
   Genes: PIK1
   Evidence: PMID 22345606
   Note: model.S(607,1531) curated (PR #222)

18. PI 4-P 5-kinase (1-18:1, 2-16:1), nucleus, EC 2.7.1.68
   ATP + H+ + 1-phosphatidyl-1D-myo-inositol 4-phosphate (1-18:1, 2-16:1) -> ADP + 1-phosphatidyl-1D-myo-inositol 4,5-bisphosphate (1-18:1, 2-16:1)  (nucleus)
   Genes: MSS4
   Evidence: PMID 22345606
   Note: model.S(607,1547) curated (PR #222)

19. phosphatidylinositol 4-kinase (1-16:0, 2-18:1), nucleus, EC 2.7.1.67
   ATP + H+ + 1-phosphatidyl-1D-myo-inositol (1-16:0, 2-18:1) -> ADP + 1-phosphatidyl-1D-myo-inositol 4-phosphate (1-16:0, 2-18:1)  (nucleus)
   Genes: PIK1
   Evidence: PMID 22345606
   Note: model.S(607,1532) curated (PR #222)

20. PI 4-P 5-kinase (1-16:0, 2-18:1), nucleus, EC 2.7.1.68
   ATP + H+ + 1-phosphatidyl-1D-myo-inositol 4-phosphate (1-16:0, 2-18:1) -> ADP + 1-phosphatidyl-1D-myo-inositol 4,5-bisphosphate (1-16:0, 2-18:1)  (nucleus)
   Genes: MSS4
   Evidence: PMID 22345606
   Note: model.S(607,1548) curated (PR #222)

21. phosphatidylinositol 4-kinase (1-16:1, 2-18:1), nucleus, EC 2.7.1.67
   ATP + H+ + 1-phosphatidyl-1D-myo-inositol (1-16:1, 2-18:1) -> ADP + 1-phosphatidyl-1D-myo-inositol 4-phosphate (1-16:1, 2-18:1)  (nucleus)
   Genes: PIK1
   Evidence: PMID 22345606
   Note: model.S(607,1533) curated (PR #222)

22. PI 4-P 5-kinase (1-16:1, 2-18:1), nucleus, EC 2.7.1.68
   ATP + H+ + 1-phosphatidyl-1D-myo-inositol 4-phosphate (1-16:1, 2-18:1) -> ADP + 1-phosphatidyl-1D-myo-inositol 4,5-bisphosphate (1-16:1, 2-18:1)  (nucleus)
   Genes: MSS4
   Evidence: PMID 22345606
   Note: model.S(607,1549) curated (PR #222)

23. phosphatidylinositol 4-kinase (1-18:0, 2-18:1), nucleus, EC 2.7.1.67
   ATP + H+ + 1-phosphatidyl-1D-myo-inositol (1-18:0, 2-18:1) -> ADP + 1-phosphatidyl-1D-myo-inositol 4-phosphate (1-18:0, 2-18:1)  (nucleus)
   Genes: PIK1
   Evidence: PMID 22345606
   Note: model.S(607,1534) curated (PR #222)

24. PI 4-P 5-kinase (1-18:0, 2-18:1), nucleus, EC 2.7.1.68
   ATP + H+ + 1-phosphatidyl-1D-myo-inositol 4-phosphate (1-18:0, 2-18:1) -> ADP + 1-phosphatidyl-1D-myo-inositol 4,5-bisphosphate (1-18:0, 2-18:1)  (nucleus)
   Genes: MSS4
   Evidence: PMID 22345606
   Note: model.S(607,1550) curated (PR #222)

25. phosphatidylinositol 4-kinase (1-18:1, 2-18:1), nucleus, EC 2.7.1.67
   ATP + H+ + 1-phosphatidyl-1D-myo-inositol (1-18:1, 2-18:1) -> ADP + 1-phosphatidyl-1D-myo-inositol 4-phosphate (1-18:1, 2-18:1)  (nucleus)
   Genes: PIK1
   Evidence: PMID 22345606
   Note: model.S(607,1535) curated (PR #222)

26. PI 4-P 5-kinase (1-18:1, 2-18:1), nucleus, EC 2.7.1.68
   ATP + H+ + 1-phosphatidyl-1D-myo-inositol 4-phosphate (1-18:1, 2-18:1) -> ADP + 1-phosphatidyl-1D-myo-inositol 4,5-bisphosphate (1-18:1, 2-18:1)  (nucleus)
   Genes: MSS4
   Evidence: PMID 22345606
   Note: model.S(607,1551) curated (PR #222)

27. PI 3-P phosphatase (1-16:0, 2-16:1), ER membrane, EC 3.1.3.-
   H2O + 1-phosphatidyl-1D-myo-inositol 3-phosphate (1-16:0, 2-16:1) -> 2 H+ + phosphate + 1-phosphatidyl-1D-myo-inositol (1-16:0, 2-16:1)  (endoplasmic reticulum membrane)
   Genes: SAC1
   Evidence: PMID 22345606
   Note: model.S(1281,1802) curated (PR #222)

28. PI 3-P phosphatase (1-16:1, 2-16:1), ER membrane, EC 3.1.3.-
   H2O + 1-phosphatidyl-1D-myo-inositol 3-phosphate (1-16:1, 2-16:1) -> 2 H+ + phosphate + 1-phosphatidyl-1D-myo-inositol (1-16:1, 2-16:1)  (endoplasmic reticulum membrane)
   Genes: SAC1
   Evidence: PMID 22345606
   Note: model.S(1281,1803) curated (PR #222)

29. PI 3-P phosphatase (1-18:0, 2-16:1), ER membrane, EC 3.1.3.-
   H2O + 1-phosphatidyl-1D-myo-inositol 3-phosphate (1-18:0, 2-16:1) -> 2 H+ + phosphate + 1-phosphatidyl-1D-myo-inositol (1-18:0, 2-16:1)  (endoplasmic reticulum membrane)
   Genes: SAC1
   Evidence: PMID 22345606
   Note: model.S(1281,1804) curated (PR #222)

30. PI 3-P phosphatase (1-18:1, 2-16:1), ER membrane, EC 3.1.3.-
   H2O + 1-phosphatidyl-1D-myo-inositol 3-phosphate (1-18:1, 2-16:1) -> 2 H+ + phosphate + 1-phosphatidyl-1D-myo-inositol (1-18:1, 2-16:1)  (endoplasmic reticulum membrane)
   Genes: SAC1
   Evidence: PMID 22345606
   Note: model.S(1281,1805) curated (PR #222)

31. PI 3-P phosphatase (1-16:0, 2-18:1), ER membrane, EC 3.1.3.-
   H2O + 1-phosphatidyl-1D-myo-inositol 3-phosphate (1-16:0, 2-18:1) -> 2 H+ + phosphate + 1-phosphatidyl-1D-myo-inositol (1-16:0, 2-18:1)  (endoplasmic reticulum membrane)
   Genes: SAC1
   Evidence: PMID 22345606
   Note: model.S(1281,1806) curated (PR #222)

32. PI 3-P phosphatase (1-16:1, 2-18:1), ER membrane, EC 3.1.3.-
   H2O + 1-phosphatidyl-1D-myo-inositol 3-phosphate (1-16:1, 2-18:1) -> 2 H+ + phosphate + 1-phosphatidyl-1D-myo-inositol (1-16:1, 2-18:1)  (endoplasmic reticulum membrane)
   Genes: SAC1
   Evidence: PMID 22345606
   Note: model.S(1281,1807) curated (PR #222)

33. PI 3-P phosphatase (1-18:0, 2-18:1), ER membrane, EC 3.1.3.-
   H2O + 1-phosphatidyl-1D-myo-inositol 3-phosphate (1-18:0, 2-18:1) -> 2 H+ + phosphate + 1-phosphatidyl-1D-myo-inositol (1-18:0, 2-18:1)  (endoplasmic reticulum membrane)
   Genes: SAC1
   Evidence: PMID 22345606
   Note: model.S(1281,1808) curated (PR #222)

34. PI 3-P phosphatase (1-18:1, 2-18:1), ER membrane, EC 3.1.3.-
   H2O + 1-phosphatidyl-1D-myo-inositol 3-phosphate (1-18:1, 2-18:1) -> 2 H+ + phosphate + 1-phosphatidyl-1D-myo-inositol (1-18:1, 2-18:1)  (endoplasmic reticulum membrane)
   Genes: SAC1
   Evidence: PMID 22345606
   Note: model.S(1281,1809) curated (PR #222)

35. PI 3-P phosphatase (1-16:0, 2-16:1), Golgi membrane, EC 3.1.3.-
   H2O + 1-phosphatidyl-1D-myo-inositol 3-phosphate (1-16:0, 2-16:1) -> phosphate + 2 H+ + 1-phosphatidyl-1D-myo-inositol (1-16:0, 2-16:1)  (Golgi membrane)
   Genes: SAC1
   Evidence: PMID 22345606
   Note: model.S(1640,1810) curated (PR #222)

36. PI 3-P phosphatase (1-16:1, 2-16:1), Golgi membrane, EC 3.1.3.-
   H2O + 1-phosphatidyl-1D-myo-inositol 3-phosphate (1-16:1, 2-16:1) -> phosphate + 2 H+ + 1-phosphatidyl-1D-myo-inositol (1-16:1, 2-16:1)  (Golgi membrane)
   Genes: SAC1
   Evidence: PMID 22345606
   Note: model.S(1640,1811) curated (PR #222)

37. PI 3-P phosphatase (1-18:0, 2-16:1), Golgi membrane, EC 3.1.3.-
   H2O + 1-phosphatidyl-1D-myo-inositol 3-phosphate (1-18:0, 2-16:1) -> phosphate + 2 H+ + 1-phosphatidyl-1D-myo-inositol (1-18:0, 2-16:1)  (Golgi membrane)
   Genes: SAC1
   Evidence: PMID 22345606
   Note: model.S(1640,1812) curated (PR #222)

38. PI 3-P phosphatase (1-18:1, 2-16:1), Golgi membrane, EC 3.1.3.-
   H2O + 1-phosphatidyl-1D-myo-inositol 3-phosphate (1-18:1, 2-16:1) -> phosphate + 2 H+ + 1-phosphatidyl-1D-myo-inositol (1-18:1, 2-16:1)  (Golgi membrane)
   Genes: SAC1
   Evidence: PMID 22345606
   Note: model.S(1640,1813) curated (PR #222)

39. PI 3-P phosphatase (1-16:0, 2-18:1), Golgi membrane, EC 3.1.3.-
   H2O + 1-phosphatidyl-1D-myo-inositol 3-phosphate (1-16:0, 2-18:1) -> phosphate + 2 H+ + 1-phosphatidyl-1D-myo-inositol (1-16:0, 2-18:1)  (Golgi membrane)
   Genes: SAC1
   Evidence: PMID 22345606
   Note: model.S(1640,1814) curated (PR #222)

40. PI 3-P phosphatase (1-16:1, 2-18:1), Golgi membrane, EC 3.1.3.-
   H2O + 1-phosphatidyl-1D-myo-inositol 3-phosphate (1-16:1, 2-18:1) -> phosphate + 2 H+ + 1-phosphatidyl-1D-myo-inositol (1-16:1, 2-18:1)  (Golgi membrane)
   Genes: SAC1
   Evidence: PMID 22345606
   Note: model.S(1640,1815) curated (PR #222)

41. PI 3-P phosphatase (1-18:0, 2-18:1), Golgi membrane, EC 3.1.3.-
   H2O + 1-phosphatidyl-1D-myo-inositol 3-phosphate (1-18:0, 2-18:1) -> phosphate + 2 H+ + 1-phosphatidyl-1D-myo-inositol (1-18:0, 2-18:1)  (Golgi membrane)
   Genes: SAC1
   Evidence: PMID 22345606
   Note: model.S(1640,1816) curated (PR #222)

42. PI 3-P phosphatase (1-18:1, 2-18:1), Golgi membrane, EC 3.1.3.-
   H2O + 1-phosphatidyl-1D-myo-inositol 3-phosphate (1-18:1, 2-18:1) -> phosphate + 2 H+ + 1-phosphatidyl-1D-myo-inositol (1-18:1, 2-18:1)  (Golgi membrane)
   Genes: SAC1
   Evidence: PMID 22345606
   Note: model.S(1640,1817) curated (PR #222)

43. PI 4-P phosphatase (1-16:0, 2-16:1), Golgi membrane, EC 3.1.3.-
   H2O + 1-phosphatidyl-1D-myo-inositol 4-phosphate (1-16:0, 2-16:1) -> phosphate + 2 H+ + 1-phosphatidyl-1D-myo-inositol (1-16:0, 2-16:1)  (Golgi membrane)
   Genes: SAC1
   Evidence: PMID 22345606
   Note: model.S(1640,1842) curated (PR #222)

44. PI 4-P phosphatase (1-16:1, 2-16:1), Golgi membrane, EC 3.1.3.-
   H2O + 1-phosphatidyl-1D-myo-inositol 4-phosphate (1-16:1, 2-16:1) -> phosphate + 2 H+ + 1-phosphatidyl-1D-myo-inositol (1-16:1, 2-16:1)  (Golgi membrane)
   Genes: SAC1
   Evidence: PMID 22345606
   Note: model.S(1640,1843) curated (PR #222)

45. PI 4-P phosphatase (1-18:0, 2-16:1), Golgi membrane, EC 3.1.3.-
   H2O + 1-phosphatidyl-1D-myo-inositol 4-phosphate (1-18:0, 2-16:1) -> phosphate + 2 H+ + 1-phosphatidyl-1D-myo-inositol (1-18:0, 2-16:1)  (Golgi membrane)
   Genes: SAC1
   Evidence: PMID 22345606
   Note: model.S(1640,1844) curated (PR #222)

46. PI 4-P phosphatase (1-18:1, 2-16:1), Golgi membrane, EC 3.1.3.-
   H2O + 1-phosphatidyl-1D-myo-inositol 4-phosphate (1-18:1, 2-16:1) -> phosphate + 2 H+ + 1-phosphatidyl-1D-myo-inositol (1-18:1, 2-16:1)  (Golgi membrane)
   Genes: SAC1
   Evidence: PMID 22345606
   Note: model.S(1640,1845) curated (PR #222)

47. PI 4-P phosphatase (1-16:0, 2-18:1), Golgi membrane, EC 3.1.3.-
   H2O + 1-phosphatidyl-1D-myo-inositol 4-phosphate (1-16:0, 2-18:1) -> phosphate + 2 H+ + 1-phosphatidyl-1D-myo-inositol (1-16:0, 2-18:1)  (Golgi membrane)
   Genes: SAC1
   Evidence: PMID 22345606
   Note: model.S(1640,1846) curated (PR #222)

48. PI 4-P phosphatase (1-16:1, 2-18:1), Golgi membrane, EC 3.1.3.-
   H2O + 1-phosphatidyl-1D-myo-inositol 4-phosphate (1-16:1, 2-18:1) -> phosphate + 2 H+ + 1-phosphatidyl-1D-myo-inositol (1-16:1, 2-18:1)  (Golgi membrane)
   Genes: SAC1
   Evidence: PMID 22345606
   Note: model.S(1640,1847) curated (PR #222)

49. PI 4-P phosphatase (1-18:0, 2-18:1), Golgi membrane, EC 3.1.3.-
   H2O + 1-phosphatidyl-1D-myo-inositol 4-phosphate (1-18:0, 2-18:1) -> phosphate + 2 H+ + 1-phosphatidyl-1D-myo-inositol (1-18:0, 2-18:1)  (Golgi membrane)
   Genes: SAC1
   Evidence: PMID 22345606
   Note: model.S(1640,1848) curated (PR #222)

50. PI 4-P phosphatase (1-18:1, 2-18:1), Golgi membrane, EC 3.1.3.-
   H2O + 1-phosphatidyl-1D-myo-inositol 4-phosphate (1-18:1, 2-18:1) -> phosphate + 2 H+ + 1-phosphatidyl-1D-myo-inositol (1-18:1, 2-18:1)  (Golgi membrane)
   Genes: SAC1
   Evidence: PMID 22345606
   Note: model.S(1640,1849) curated (PR #222)

51. PI 3,5-P2 phosphatase (1-16:0, 2-16:1), cell envelope, EC 3.1.3.-, 3.1.3.36
   H2O + 1-phosphatidyl-1D-myo-inositol 3,5-bisphosphate (1-16:0, 2-16:1) -> 2 H+ + 1-phosphatidyl-1D-myo-inositol 3-phosphate (1-16:0, 2-16:1) + phosphate  (cell envelope)
   Genes: INP52 or INP53
   Evidence: PMID 22345606
   Note: model.S(600,1850) curated (PR #222)

52. PI 3-P phosphatase (1-16:0, 2-16:1), cell envelope, EC 3.1.3.-, 3.1.3.36
   H2O + 1-phosphatidyl-1D-myo-inositol 3-phosphate (1-16:0, 2-16:1) -> 2 H+ + 1-phosphatidyl-1D-myo-inositol (1-16:0, 2-16:1) + phosphate  (cell envelope)
   Genes: INP52 or INP53
   Evidence: PMID 22345606
   Note: model.S(600,1786) curated (PR #222)

53. PI 3,5-P2 phosphatase (1-16:1, 2-16:1), cell envelope, EC 3.1.3.-, 3.1.3.36
   H2O + 1-phosphatidyl-1D-myo-inositol 3,5-bisphosphate (1-16:1, 2-16:1) -> 2 H+ + phosphate + 1-phosphatidyl-1D-myo-inositol 3-phosphate (1-16:1, 2-16:1)  (cell envelope)
   Genes: INP52 or INP53
   Evidence: PMID 22345606
   Note: model.S(600,1851) curated (PR #222)

54. PI 3-P phosphatase (1-16:1, 2-16:1), cell envelope, EC 3.1.3.-, 3.1.3.36
   H2O + 1-phosphatidyl-1D-myo-inositol 3-phosphate (1-16:1, 2-16:1) -> 2 H+ + 1-phosphatidyl-1D-myo-inositol (1-16:1, 2-16:1) + phosphate  (cell envelope)
   Genes: INP52 or INP53
   Evidence: PMID 22345606
   Note: model.S(600,1787) curated (PR #222)

55. PI 3,5-P2 phosphatase (1-18:0, 2-16:1), cell envelope, EC 3.1.3.-, 3.1.3.36
   H2O + 1-phosphatidyl-1D-myo-inositol 3,5-bisphosphate (1-18:0, 2-16:1) -> 2 H+ + phosphate + 1-phosphatidyl-1D-myo-inositol 3-phosphate (1-18:0, 2-16:1)  (cell envelope)
   Genes: INP52 or INP53
   Evidence: PMID 22345606
   Note: model.S(600,1852) curated (PR #222)

56. PI 3-P phosphatase (1-18:0, 2-16:1), cell envelope, EC 3.1.3.-, 3.1.3.36
   H2O + 1-phosphatidyl-1D-myo-inositol 3-phosphate (1-18:0, 2-16:1) -> 2 H+ + 1-phosphatidyl-1D-myo-inositol (1-18:0, 2-16:1) + phosphate  (cell envelope)
   Genes: INP52 or INP53
   Evidence: PMID 22345606
   Note: model.S(600,1788) curated (PR #222)

57. PI 3,5-P2 phosphatase (1-18:1, 2-16:1), cell envelope, EC 3.1.3.-, 3.1.3.36
   H2O + 1-phosphatidyl-1D-myo-inositol 3,5-bisphosphate (1-18:1, 2-16:1) -> 2 H+ + phosphate + 1-phosphatidyl-1D-myo-inositol 3-phosphate (1-18:1, 2-16:1)  (cell envelope)
   Genes: INP52 or INP53
   Evidence: PMID 22345606
   Note: model.S(600,1853) curated (PR #222)

58. PI 3-P phosphatase (1-18:1, 2-16:1), cell envelope, EC 3.1.3.-, 3.1.3.36
   H2O + 1-phosphatidyl-1D-myo-inositol 3-phosphate (1-18:1, 2-16:1) -> 2 H+ + 1-phosphatidyl-1D-myo-inositol (1-18:1, 2-16:1) + phosphate  (cell envelope)
   Genes: INP52 or INP53
   Evidence: PMID 22345606
   Note: model.S(600,1789) curated (PR #222)

59. PI 3,5-P2 phosphatase (1-16:0, 2-18:1), cell envelope, EC 3.1.3.-, 3.1.3.36
   H2O + 1-phosphatidyl-1D-myo-inositol 3,5-bisphosphate (1-16:0, 2-18:1) -> 2 H+ + phosphate + 1-phosphatidyl-1D-myo-inositol 3-phosphate (1-16:0, 2-18:1)  (cell envelope)
   Genes: INP52 or INP53
   Evidence: PMID 22345606
   Note: model.S(600,1854) curated (PR #222)

60. PI 3-P phosphatase (1-16:0, 2-18:1), cell envelope, EC 3.1.3.-, 3.1.3.36
   H2O + 1-phosphatidyl-1D-myo-inositol 3-phosphate (1-16:0, 2-18:1) -> 2 H+ + 1-phosphatidyl-1D-myo-inositol (1-16:0, 2-18:1) + phosphate  (cell envelope)
   Genes: INP52 or INP53
   Evidence: PMID 22345606
   Note: model.S(600,1790) curated (PR #222)

61. PI 3,5-P2 phosphatase (1-16:1, 2-18:1), cell envelope, EC 3.1.3.-, 3.1.3.36
   H2O + 1-phosphatidyl-1D-myo-inositol 3,5-bisphosphate (1-16:1, 2-18:1) -> 2 H+ + phosphate + 1-phosphatidyl-1D-myo-inositol 3-phosphate (1-16:1, 2-18:1)  (cell envelope)
   Genes: INP52 or INP53
   Evidence: PMID 22345606
   Note: model.S(600,1855) curated (PR #222)

62. PI 3-P phosphatase (1-16:1, 2-18:1), cell envelope, EC 3.1.3.-, 3.1.3.36
   H2O + 1-phosphatidyl-1D-myo-inositol 3-phosphate (1-16:1, 2-18:1) -> 2 H+ + 1-phosphatidyl-1D-myo-inositol (1-16:1, 2-18:1) + phosphate  (cell envelope)
   Genes: INP52 or INP53
   Evidence: PMID 22345606
   Note: model.S(600,1791) curated (PR #222)

63. PI 3,5-P2 phosphatase (1-18:0, 2-18:1), cell envelope, EC 3.1.3.-, 3.1.3.36
   H2O + 1-phosphatidyl-1D-myo-inositol 3,5-bisphosphate (1-18:0, 2-18:1) -> 2 H+ + phosphate + 1-phosphatidyl-1D-myo-inositol 3-phosphate (1-18:0, 2-18:1)  (cell envelope)
   Genes: INP52 or INP53
   Evidence: PMID 22345606
   Note: model.S(600,1856) curated (PR #222)

64. PI 3-P phosphatase (1-18:0, 2-18:1), cell envelope, EC 3.1.3.-, 3.1.3.36
   H2O + 1-phosphatidyl-1D-myo-inositol 3-phosphate (1-18:0, 2-18:1) -> 2 H+ + 1-phosphatidyl-1D-myo-inositol (1-18:0, 2-18:1) + phosphate  (cell envelope)
   Genes: INP52 or INP53
   Evidence: PMID 22345606
   Note: model.S(600,1792) curated (PR #222)

65. PI 3,5-P2 phosphatase (1-18:1, 2-18:1), cell envelope, EC 3.1.3.-, 3.1.3.36
   H2O + 1-phosphatidyl-1D-myo-inositol 3,5-bisphosphate (1-18:1, 2-18:1) -> 2 H+ + phosphate + 1-phosphatidyl-1D-myo-inositol 3-phosphate (1-18:1, 2-18:1)  (cell envelope)
   Genes: INP52 or INP53
   Evidence: PMID 22345606
   Note: model.S(600,1857) curated (PR #222)

66. PI 3-P phosphatase (1-18:1, 2-18:1), cell envelope, EC 3.1.3.-, 3.1.3.36
   H2O + 1-phosphatidyl-1D-myo-inositol 3-phosphate (1-18:1, 2-18:1) -> 2 H+ + 1-phosphatidyl-1D-myo-inositol (1-18:1, 2-18:1) + phosphate  (cell envelope)
   Genes: INP52 or INP53
   Evidence: PMID 22345606
   Note: model.S(600,1793) curated (PR #222)

67. PI 3,5-P2 phosphatase (1-16:0, 2-16:1), cytoplasm, EC 3.1.3.-, 3.1.3.36
   H2O + 1-phosphatidyl-1D-myo-inositol 3,5-bisphosphate (1-16:0, 2-16:1) -> 2 H+ + phosphate + 1-phosphatidyl-1D-myo-inositol 3-phosphate (1-16:0, 2-16:1)  (cytoplasm)
   Genes: INP52 or INP53
   Evidence: PMID 22345606
   Note: model.S(601,1858) curated (PR #222)

68. PI 3-P phosphatase (1-16:0, 2-16:1), cytoplasm, EC 3.1.3.-, 3.1.3.36, 3.1.3.64
   H2O + 1-phosphatidyl-1D-myo-inositol 3-phosphate (1-16:0, 2-16:1) -> 2 H+ + phosphate + 1-phosphatidyl-1D-myo-inositol (1-16:0, 2-16:1)  (cytoplasm)
   Genes: YMR1 or INP52 or INP53
   Evidence: PMID 22345606
   Note: model.S(601,1794) curated (PR #222)

69. PI 3,5-P2 phosphatase (1-16:1, 2-16:1), cytoplasm, EC 3.1.3.-, 3.1.3.36
   H2O + 1-phosphatidyl-1D-myo-inositol 3,5-bisphosphate (1-16:1, 2-16:1) -> 2 H+ + phosphate + 1-phosphatidyl-1D-myo-inositol 3-phosphate (1-16:1, 2-16:1)  (cytoplasm)
   Genes: INP52 or INP53
   Evidence: PMID 22345606
   Note: model.S(601,1859) curated (PR #222)

70. PI 3-P phosphatase (1-16:1, 2-16:1), cytoplasm, EC 3.1.3.-, 3.1.3.36, 3.1.3.64
   H2O + 1-phosphatidyl-1D-myo-inositol 3-phosphate (1-16:1, 2-16:1) -> 2 H+ + phosphate + 1-phosphatidyl-1D-myo-inositol (1-16:1, 2-16:1)  (cytoplasm)
   Genes: YMR1 or INP52 or INP53
   Evidence: PMID 22345606
   Note: model.S(601,1795) curated (PR #222)

71. PI 3,5-P2 phosphatase (1-18:0, 2-16:1), cytoplasm, EC 3.1.3.-, 3.1.3.36
   H2O + 1-phosphatidyl-1D-myo-inositol 3,5-bisphosphate (1-18:0, 2-16:1) -> 2 H+ + phosphate + 1-phosphatidyl-1D-myo-inositol 3-phosphate (1-18:0, 2-16:1)  (cytoplasm)
   Genes: INP52 or INP53
   Evidence: PMID 22345606
   Note: model.S(601,1860) curated (PR #222)

72. PI 3-P phosphatase (1-18:0, 2-16:1), cytoplasm, EC 3.1.3.-, 3.1.3.36, 3.1.3.64
   H2O + 1-phosphatidyl-1D-myo-inositol 3-phosphate (1-18:0, 2-16:1) -> 2 H+ + phosphate + 1-phosphatidyl-1D-myo-inositol (1-18:0, 2-16:1)  (cytoplasm)
   Genes: YMR1 or INP52 or INP53
   Evidence: PMID 22345606
   Note: model.S(601,1796) curated (PR #222)

Subsystem: Inositol phosphate metabolism